Path2Models BMID000000142452: Sulfur metabolism
Organism: Paenibacillus mucilaginosus K02
13 reactions and 16 genes.
The model assigns no subsystems; reactions are grouped by the KEGG pathway of their KEGG reaction, so a group may be only a fragment of its pathway. Arrows are two-way because the pipeline did not curate directions.

- acetate + L-cysteine zwitterion <=> O-acetyl-L-serine zwitterion + hydrogen sulfide in the intracellular. O3-acetyl-L-serine:hydrogen-sulfide 2-amino-2-carboxyethyltransferase (EC 2.5.1.47, 2.5.1.49, 2.5.1.65, 4.2.99.8), encoded by B2K_19450 or B2K_23130 or B2K_25660 or B2K_32460 or B2K_35885.
- CoA + O-acetyl-L-serine zwitterion <=> acetyl-CoA(4-) + L-serine in the intracellular. acetyl-CoA:L-serine O-acetyltransferase (EC 2.3.1.30), encoded by B2K_20405 or B2K_23110 or B2K_35775.
- 3 H2O + 3 NADP(+) + hydrogen sulfide <=> 3 H(+) + 3 NADPH + HSO(3)(-) in the intracellular. hydrogen-sulfide:NADP+ oxidoreductase (EC 1.8.1.2, 1.8.2.2), encoded by B2K_23340 or B2K_23345.
- CO(2) + ammonioacetaldehyde + succinate(2-) + HSO(3)(-) <=> 2-oxoglutarate + taurine + dioxygen in the intracellular. Taurine, 2-oxoglutarate:O2 oxidoreductase (sulfite-forming) (EC 1.14.11.17), encoded by B2K_21180 or B2K_25670.
- H(+) + thioredoxin disulfide + adenosine 3',5'-bisphosphate + HSO(3)(-) <=> thioredoxin + 3'-phosphoadenosine-5'-phosphosulfate in the intracellular. adenosine 3',5'-bisphosphate,sulfite:oxidized-thioredoxin oxidoreductase (3'-phosphoadenosine-5'-phosphosulfate -forming) (EC 1.8.4.8), encoded by B2K_35495.
- H(+) + 3'-phosphoadenosine-5'-phosphosulfate + ADP <=> adenosine 5'-phosphosulfate + ATP in the intracellular. ATP:adenylylsulfate 3'-phosphotransferase (EC 2.7.1.25), encoded by B2K_19415.
- H(+) + ATP + sulfate <=> diphosphate(3-) + adenosine 5'-phosphosulfate in the intracellular. ATP:sulfate adenylyltransferase (EC 2.7.7.4), encoded by B2K_35490.
- H2O + 3'-phosphoadenosine-5'-phosphosulfate <=> adenosine 5'-phosphosulfate + phosphate in the intracellular. 3'-Phospho-5'-adenylyl sulfate 3'-phosphohydrolase (EC 3.1.3.7), encoded by B2K_19415.
- H(+) + sulfate + ADP <=> adenosine 5'-phosphosulfate + phosphate in the intracellular. ADP:sulfate adenylyltransferase (EC 2.7.7.5), encoded by B2K_35490.
- H2O + adenosine 5'-phosphosulfate <=> 2 H(+) + AMP + sulfate in the intracellular. Adenylylsulfate sulfohydrolase (EC 3.6.2.1), encoded by B2K_35490.
- 8 H(+) + 3 reduced ferredoxin + HSO(3)(-) <=> 3 oxidized ferredoxin + 3 H2O + hydrogen sulfide in the intracellular. Hydrogen-sulfide:ferredoxin oxidoreductase (EC 1.8.7.1), encoded by B2K_23340 or B2K_23345.
- 3 H2O + hydrogen sulfide + an oxidized electron acceptor <=> 6 H(+) + AH2 + HSO(3)(-) in the intracellular. hydrogen-sulfide:acceptor oxidoreductase (EC 1.8.99.1), encoded by B2K_23340 or B2K_23345.
- CoA + O-succinyl-L-homoserinate(1-) <=> L-homoserine zwitterion + succinyl-CoA(5-) in the intracellular. Succinyl-CoA:L-homoserine O-succinyltransferase (EC 2.3.1.46), encoded by B2K_32300.

Genes: B2K_35490, B2K_19415, B2K_19450, B2K_23130, B2K_25660, B2K_32460, B2K_35885, B2K_20405, B2K_23110, B2K_35775, B2K_32300, B2K_21180, B2K_25670, B2K_35495, B2K_23340, B2K_23345